Tryptophan metabolism in Homo sapiens
Subsystem of HS_578T (SysBioChalmers/EnzymeConstrained_humanModels), a genome-scale metabolic model of Homo sapiens. It holds 7 reactions and 13 genes.

reaction | equation | compartment | EC | gene rule | PMID
HMR_3164 | crotonyl-CoA + H2O → (S)-3-hydroxybutyryl-CoA | mitochondria | 4.2.1.17 | HADHA and EHHADH and ECHS1 | 1735445, 8012501, 8188243, 13295248
HMR_3166 | (S)-3-hydroxybutyryl-CoA + NAD+ → acetoacetyl-CoA + H+ + NADH | mitochondria | 1.1.1.35, 1.1.1.211 | HSD17B10 and HADHA and HADH | 10231530, 10329704, 1651711, 1735445, 6773478, 7150615, 8188243, 8687463, 9553139
HMR_3885 | acetoacetyl-CoA + CoA ⇌ 2 acetyl-CoA | mitochondria | 2.3.1.9 | ACAT1 | 10064897, 10806397, 1121274, 11330060, 15733928, 1679347, 16927236, 17236799, 1735445, 1979337, 3194209, 6131897, 6378901, 7911016, 8241273, 3709573
HMR_8563 | H2O + indole-3-acetaldehyde + NAD+ → 2 H+ + indoleacetate + NADH | mitochondria | 1.2.1.4, 1.2.1.5 | ALDH1B1 or ALDH7A1 | -
HMR_8564 | AKG + kynurenine → 4-(2-aminophenyl)-2,4-dioxobutanoate + glutamate | cytosol | 2.6.1.7 | AADAT or KYAT3 or KYAT1 | -
HMR_8566 | H+ + melatonin + NADPH + O2 → 6-hydroxymelatonin + H2O + NADP+ | cytosol | 1.14.14.1 | CYP1B1 or CYP1A1 | -
RE2426C: RE2426 | H2O + melatonin ⇌ 6-hydroxymelatonin + 2 H+ | cytosol | 3.4.21.59 | - | 12044950

Genes: HADHA, EHHADH, ECHS1, HSD17B10, HADH, ACAT1, ALDH1B1, ALDH7A1, AADAT, KYAT3, KYAT1, CYP1B1, CYP1A1